# Triacylglycerol Degradation TG(18:3(6Z,9Z,12Z)/22:1(13Z)/18:3(6Z,9Z,12Z)) (SMP0013325, PW014189)

Organism: Arabidopsis thaliana
Category: Metabolite Pathway / Metabolic

## Description
In higher plants, the primary seed storage reserve is triacylglycerol rather than carbohydrates. Thus, triacylglycerol degradation is an important pathway from which plants obtain energy for growth. First, triacylglycerol lipase, an enzyme localized to the oil body (storage vacuole) membrane, catalyzes the conversion of a triglyceride into a 1,2-diglyceride. Second, the predicted enzyme diglyceride lipase (coloured orange in the image) is theorized to catalyze the conversion of a 1,2-diglyceride iinto a 2-acylglycerol. Third, a 2-acylglycerol is spontaneously converted into a 1-monoglyceride. Fourth, acylhydrolase catalyzes the conversion of a 1-monoglyceride into glycerol. Fifth, glycerol kinase catalyzes the conversion of glycerol into glycerol 3-phosphate. Sixth, glycerol-3-phosphate dehydrogenase (coloured dark green in the image), localized to the mitochondrial inner membrane, catalyzes the conversion of glycerol 3-phosphate into glycerone phosphate.

## Steps
1. TG(18:3(6Z,9Z,12Z)/22:1(13Z)/18:3(6Z,9Z,12Z)) + Water => Gamma-Linolenic acid + Hydrogen Ion + DG(18:3(6Z,9Z,12Z)/22:1(13Z)/0:0); catalysed by triacylglycerol lipase (SDP1); EC 3.1.1.3
2. Water + DG(18:3(6Z,9Z,12Z)/22:1(13Z)/0:0) => Gamma-Linolenic acid + MG(0:0/22:1(13Z)/0:0) + Hydrogen Ion; catalysed by diglyceride lipase (?); EC 3.1.1.34/3.1.1.79
3. MG(0:0/22:1(13Z)/0:0) => MG(22:1(13Z)/0:0/0:0); spontaneous
4. Water + MG(22:1(13Z)/0:0/0:0) => Glycerol + Hydrogen Ion + Erucic acid; catalysed by acylhydrolase (DSEL); EC 3.1.1.23
5. Glycerol + Adenosine triphosphate <=> Adenosine diphosphate + Hydrogen Ion + Glycerol 3-phosphate; catalysed by glycerol kinase (NHO1); EC 2.7.1.30
6. Transport: Glycerol 3-phosphate [Cytosol] => Glycerol 3-phosphate [Mitochondrial Inner Membrane]; transporter: glycerol 3-phosphate transporter (?)
7. Glycerol 3-phosphate + an electron-transfer quinone => Glycerone phosphate + electron-transfer quinol; catalysed by glycerol-3-phosphate dehydrogenase (SDP6); EC 1.1.5.3

## Linked pathways
diacylglycerol and triacylglycerol biosynthesis via TG(18:3(6Z,9Z,12Z)/22:1(13Z)/18:3(6Z,9Z,12Z))

## Proteins
glycerol kinase (NHO1, Q9M8L4); acylhydrolase (DSEL, O49523); glycerol 3-phosphate transporter (?, Z0Z000); glycerol-3-phosphate dehydrogenase (SDP6, Q9SS48); diglyceride lipase (?, Z0Z000); triacylglycerol lipase (SDP1, Q9LZA6)

## Metabolites
Adenosine diphosphate; Adenosine triphosphate; DG(18:3(6Z,9Z,12Z)/22:1(13Z)/0:0); Erucic acid; Gamma-Linolenic acid; Glycerol; Glycerol 3-phosphate; Glycerone phosphate; Hydrogen Ion; MG(0:0/22:1(13Z)/0:0); MG(22:1(13Z)/0:0/0:0); TG(18:3(6Z,9Z,12Z)/22:1(13Z)/18:3(6Z,9Z,12Z)); Water; an electron-transfer quinone; electron-transfer quinol

## References
PMID 22303259, PMID 21477884, PMID 14756771, PMID 12586344, PMID 11130712, PMID 27862469, PMID 11130713